One subsystem of Path2Models BMID000000141978, a genome-scale metabolic model of Rickettsia akari (strain Hartford): 8 reactions and 2 genes.
The model assigns no subsystems; reactions are grouped by the KEGG pathway of their KEGG reaction, so a group may be only a fragment of its pathway. Arrows are two-way because the pipeline did not curate directions.

reaction | equation | compartment | EC | gene rule | PMID
L-Valine:pyruvate aminotransferase | 3-methyl-2-oxobutanoate + L-alanine zwitterion ⇌ L-valine zwitterion + pyruvate | intracellular | 2.6.1.66 | A1C_03195 | -
L-Valine:2-oxoglutarate aminotransferase | 3-methyl-2-oxobutanoate + L-glutamate ⇌ L-valine zwitterion + 2-oxoglutarate | intracellular | 2.6.1.42, 2.6.1.6 | A1C_03195 | -
L-Isoleucine:2-oxoglutarate aminotransferase | 2-oxoglutarate + L-isoleucine zwitterion ⇌ (S)-3-methyl-2-oxovalerate + L-glutamate | intracellular | 2.6.1.42, 2.6.1.67 | A1C_03195 | -
L-Isoleucine:NAD+ oxidoreductase(deaminating) | H2O + L-isoleucine zwitterion + NAD(+) ⇌ H(+) + NADH(2-) + NH4(+) + (S)-3-methyl-2-oxovalerate | intracellular | 1.4.1.9 | A1C_03195 | -
L-leucine:NAD+ oxidoreductase (deaminating) | H(+) + NADH(2-) + NH4(+) + 4-methyl-2-oxopentanoate ⇌ L-leucine zwitterion + H2O + NAD(+) | intracellular | 1.4.1.9 | A1C_03195 | -
L-Leucine:2-oxoglutarate aminotransferase | 4-methyl-2-oxopentanoate + L-glutamate ⇌ L-leucine zwitterion + 2-oxoglutarate | intracellular | 2.6.1.42, 2.6.1.6, 2.6.1.67 | A1C_03195 | -
L-Valine:NAD+ oxidoreductase(deaminating) | H(+) + NADH(2-) + NH4(+) + 3-methyl-2-oxobutanoate ⇌ L-valine zwitterion + H2O + NAD(+) | intracellular | 1.4.1.23, 1.4.1.9 | A1C_03195 | -
L-threonine ammonia-lyase (2-oxobutanoate-forming) | NH4(+) + 2-oxobutanoate ⇌ L-threonine zwitterion | intracellular | 4.3.1.19 | A1C_03410 | -

Genes: A1C_03410, A1C_03195

Subsystem: Valine, leucine and isoleucine biosynthesis